# Arginine biosynthesis - Hydrogenobaculum sp. HO
KEGG pathway hho00220
Organism: Hydrogenobaculum sp. HO (Prokaryotes > Bacteria > Aquificota > Hydrogenobaculum)
Genes are placed on KEGG's reference pathway by orthology. The organism may not use every step.
Class: Metabolism > Amino acid metabolism

## Ornithine biosynthesis, glutamate => ornithine (module M00028, complete in this genome)
(1) L-Glutamate => N-Acetyl-L-glutamate. Acetyl-CoA + L-Glutamate <=> CoA + N-Acetyl-L-glutamate (R00259, EC 2.3.1.1). Catalysed by amino-acid N-acetyltransferase: HydHO_1129; glutamate N-acetyltransferase / amino-acid N-acetyltransferase: HydHO_0480.
(2) N-Acetyl-L-glutamate => N-Acetyl-L-glutamate 5-phosphate. ATP + N-Acetyl-L-glutamate <=> ADP + N-Acetyl-L-glutamate 5-phosphate (R02649, EC 2.7.2.8). Catalysed by acetylglutamate kinase: HydHO_0327.
(3) N-Acetyl-L-glutamate 5-phosphate => N-Acetyl-L-glutamate 5-semialdehyde. N-Acetyl-L-glutamate 5-semialdehyde + Orthophosphate + NADP+ <=> N-Acetyl-L-glutamate 5-phosphate + NADPH + H+ (R03443, EC 1.2.1.38). Catalysed by N-acetyl-gamma-glutamyl-phosphate reductase: HydHO_0999.
(4) N-Acetyl-L-glutamate 5-semialdehyde => N-Acetylornithine. N-Acetylornithine + 2-Oxoglutarate <=> N-Acetyl-L-glutamate 5-semialdehyde + L-Glutamate (R02283, EC 2.6.1.11). Catalysed by acetylornithine/N-succinyldiaminopimelate aminotransferase: HydHO_1354.
(5) N-Acetylornithine <=> L-Ornithine. N-Acetylornithine + L-Glutamate <=> L-Ornithine + N-Acetyl-L-glutamate (R02282, EC 2.3.1.35). Catalysed by glutamate N-acetyltransferase / amino-acid N-acetyltransferase: HydHO_0480.

## Arginine biosynthesis, ornithine => arginine (module M00844, complete in this genome)
(1) Carbamoyl phosphate + L-Ornithine => L-Citrulline. Carbamoyl phosphate + L-Ornithine <=> Orthophosphate + L-Citrulline (R01398, EC 2.1.3.3). Catalysed by ornithine carbamoyltransferase: HydHO_0996.
(2) L-Citrulline + L-Aspartate => N-(L-Arginino)succinate. ATP + L-Citrulline + L-Aspartate <=> AMP + Diphosphate + N-(L-Arginino)succinate (R01954, EC 6.3.4.5). Catalysed by argininosuccinate synthase: HydHO_0474.
(3) N-(L-Arginino)succinate => L-Arginine + Fumarate. N-(L-Arginino)succinate <=> Fumarate + L-Arginine (R01086, EC 4.3.2.1). Catalysed by argininosuccinate lyase: HydHO_0163.

## Further reactions
- Ammonia => L-Glutamine. ATP + L-Glutamate + Ammonia <=> ADP + Orthophosphate + L-Glutamine (R00253, EC 6.3.1.2). Catalysed by glutamine synthetase: HydHO_0137.
- L-Glutamine => Ammonia. L-Glutamine + H2O <=> L-Glutamate + Ammonia (R00256, EC 3.5.1.2). Catalysed by phosphoribosylformylglycinamidine synthase subunit PurQ / glutaminase: HydHO_0547.
- 2-Oxoglutarate => L-Glutamate. L-Aspartate + 2-Oxoglutarate <=> Oxaloacetate + L-Glutamate (R00355, EC 2.6.1.1). Catalysed by aspartate aminotransferase: HydHO_0419.

## Modules complete in this genome
- Ornithine biosynthesis, glutamate => ornithine (M00028)
- Arginine biosynthesis, ornithine => arginine (M00844)
